AGORA 1.03 Ruminococcaceae bacterium D16: Vitamin B2 metabolism
Organism: Ruminococcaceae bacterium D16
11 reactions and 7 genes.

1. 3,4-Dihydroxy-2-butanone-4-phosphate synthase (DB4PS), EC 4.1.99.12
   D-ribulose 5-phosphate(2-) → 3,4-dihydroxy-2-butanone 4-phosphate + Formate + H+  (cytosol)
   Genes: 552398.3.peg.517

2. riboflavin synthase (RBFSa), EC 2.5.1.78, 2.5.1.9
   4-(1-D-Ribitylamino)-5-aminouracil + 3,4-dihydroxy-2-butanone 4-phosphate → 6,7-Dimethyl-8-(1-D-ribityl)lumazine + 2 H2O + phosphate  (cytosol)
   Genes: 552398.3.peg.518

3. riboflavin synthase (RBFSb), EC 2.5.1.9
   2 6,7-Dimethyl-8-(1-D-ribityl)lumazine → 4-(1-D-Ribitylamino)-5-aminouracil + Riboflavin  (cytosol)
   Genes: 552398.3.peg.516

4. Riboflavin Kinase (RBFK), EC 2.7.1.26
   ATP + Riboflavin → ADP + FMN + H+  (cytosol)
   Genes: 552398.3.peg.1264

5. FMN Adenylyltransferase (FMNAT), EC 2.7.7.2
   ATP + FMN + H+ → FAD + Diphosphate  (cytosol)
   Genes: 552398.3.peg.1264

6. GTP cyclohydrolase II (GTPCII)
   GTP + 3 H2O → 2,5-Diamino-6-hydroxy-4-(5-phosphoribosylamino)-pyrimidine + Formate + 2 H+ + Diphosphate  (cytosol)
   Genes: 552398.3.peg.517

7. diaminohydroxyphosphoribosylaminopyrimidine deaminase (DHPPDA)
   2,5-Diamino-6-hydroxy-4-(5-phosphoribosylamino)-pyrimidine + H2O + H+ → 5-Amino-6-(5-phosphoribosylamino)uracil + Ammonium  (cytosol)
   Genes: 552398.3.peg.515

8. 5-amino-6-(5-phosphoribosylamino)uracil reductase (APRAUR), EC 1.1.1.193
   5-Amino-6-(5-phosphoribosylamino)uracil + H+ + NADPH → 5-Amino-6-(5-phosphoribitylamino)uracil + NADP+  (cytosol)
   Genes: 552398.3.peg.515

9. pyrimidine phosphatase (PMDPHT), EC 3.1.3.-, 3.1.3.104
   5-Amino-6-(5-phosphoribitylamino)uracil + H2O → 4-(1-D-Ribitylamino)-5-aminouracil + phosphate  (cytosol)

10. GTP diphosphokinase (GTPDPK), EC 2.7.6.5
   ATP + GTP → AMP + Guanosine 3-diphosphate 5-triphosphate + H+  (cytosol)
   Genes: 552398.3.peg.1342

11. 5-Nucleotidase (dTMP) (NTD5_a), EC 3.1.3.35, 3.1.3.5, 3.1.3.89
   H2O + NMN → phosphate + N-Ribosylnicotinamide  (cytosol)
   Genes: 552398.3.peg.1149